ModelinRefCondition_dgdg161_c (bgoli/cbmpy-dev): Fructose and mannose metabolism
Organism: an organism or community that the file does not name
3 reactions.
The model file names no subsystems; reactions are grouped by the subsystem or pathway that their identifiers have in BiGG, VMH, KEGG or MetaCyc, so a group may be only a fragment of its pathway.

- H+ + NADPH + GDP-4-dehydro-6-deoxy-D-mannose -> NADP+ + GDP-L-fucose in the cytosol. GDP-L-fucose synthase (EC 1.1.1.271), no gene assigned.
- D-Fructose 1-phosphate <-> D-Glyceraldehyde + Dihydroxyacetone phosphate in the cytosol. D-Fructose 1-phosphate D-glyceraldehyde-3-phosphate-lyase (EC 4.1.2.13), no gene assigned.
- H+ + GTP + D-Mannose 1-phosphate -> Diphosphate + GDP-D-mannose in the cytosol. mannose-1-phosphate guanylyltransferase (EC 2.7.7.13), no gene assigned.